Organism: Mus musculus
Category: Metabolic
Propagated by homology from PW016143

## Description
Phosphatidylethanolamines (PE) are a class of phospholipids that incorporate a phosphoric acid headgroup into a diacylglycerol backbone. They are the second most abundant phospholipid in eukaryotic cell membranes, and contrary to phosphatidylcholine, it is concentrated with phosphatidylserine in the cell membrane's inner leaflet. In the visualization, all enzymes that are dark green in colour are membrane-localized. The first pathway synthesizes phosphatidylethanolamine from ethanolamine via the Kennedy pathway. First, the cytosol-localized enzyme choline/ethanolamine kinase catalyzes the conversion of choline into phosphocholine. Second, choline-phosphate cytidylyltransferase, localized to the endoplasmic reticulum membrane, catalyzes the conversion of phosphocholine to CDP-choline. Last, choline/ethanolaminephosphotransferase catalyzes phosphatidylcholine biosynthesis from CDP-choline. It requires either magnesium or manganese ions as cofactors. Phosphatidylethanolamine is also synthesized from phosphatidylserine at the mitochondrial inner membrane by phosphatidylserine decarboxylase. Phosphatidylserine, itself, is synthesized using a base-exchange reaction with phosphatidylcholine. This reaction is catalyzed by phosphatidylserine synthase which is located in the endoplasmic reticulum membrane.

## Steps
1. PC(18:1(9Z)/20:1(11Z)) + L-Serine => Choline + PS(18:1(9Z)/20:1(11Z)); catalyst: Phosphatidylserine synthase 1 (Ptdss1); EC 2.7.8.-
2. Transport: PS(18:1(9Z)/20:1(11Z)) [Endoplasmic Reticulum Membrane] => PS(18:1(9Z)/20:1(11Z)) [Mitochondrial Inner Membrane]
3. PS(18:1(9Z)/20:1(11Z)) => PE(18:1(9Z)/20:1(11Z)) + Carbon dioxide; catalyst: Phosphatidylserine decarboxylase proenzyme, mitochondrial (Pisd)
4. Transport: PE(18:1(9Z)/20:1(11Z)) [Endoplasmic Reticulum Membrane] => PE(18:1(9Z)/20:1(11Z)) [Mitochondrial Inner Membrane]
5. Ethanolamine + Adenosine triphosphate => Adenosine diphosphate + Hydrogen Ion + O-Phosphoethanolamine; catalyst: Choline kinase alpha (Chka); EC 2.7.1.82
6. Cytidine triphosphate + O-Phosphoethanolamine => CDP-Ethanolamine + Pyrophosphate; catalyst: Ethanolamine-phosphate cytidylyltransferase (Pcyt2); EC 2.7.7.14
7. CDP-Ethanolamine + DG(18:1(9Z)/20:1(11Z)/0:0) => Cytidine monophosphate + PE(18:1(9Z)/20:1(11Z)); catalyst: Choline/ethanolaminephosphotransferase 1 (Cept1)

## Linked pathways
Phosphatidylcholine Biosynthesis via PC(18:1(9Z)/20:1(11Z))

## Proteins
Phosphatidylserine synthase 1 (Ptdss1, Q99LH2); Ethanolamine-phosphate cytidylyltransferase (Pcyt2, Q922E4); Choline kinase alpha (Chka, O54804); Choline/ethanolaminephosphotransferase 1 (Cept1, Q8BGS7); Phosphatidylserine decarboxylase proenzyme, mitochondrial (Pisd, Q8BSF4)

## Metabolites
Adenosine diphosphate; Adenosine triphosphate; CDP-Ethanolamine; Carbon dioxide; Choline; Cytidine monophosphate; Cytidine triphosphate; DG(18:1(9Z)/20:1(11Z)/0:0); Ethanolamine; Hydrogen Ion; L-Serine; O-Phosphoethanolamine; PC(18:1(9Z)/20:1(11Z)); PE(18:1(9Z)/20:1(11Z)); PS(18:1(9Z)/20:1(11Z)); Pyrophosphate

Pathway: Phosphatidylethanolamine Biosynthesis PE(18:1(9Z)/20:1(11Z)) (SMP0071473, PW072489)